A KEGG organism pathway
Organism: Lysinibacillus agricola (Prokaryotes > Bacteria > Bacilli > Lysinibacillus)
Projected from a reference pathway through KEGG orthologs, so not all of it need apply to this organism.

Reaction sequence 1:
1) Oxaloacetate + Acetyl-CoA => Citrate. Citrate + CoA <=> Acetyl-CoA + H2O + Oxaloacetate (R00351, EC 2.3.3.1, 2.3.3.5). Catalysed by citrate synthase: mmgD (FJQ98_13320), citZ (FJQ98_21595).
2) Citrate => Isocitrate. Citrate <=> cis-Aconitate + H2O (R01325, EC 4.2.1.3). Catalysed by aconitate hydratase: acnA (FJQ98_13995). Then: Isocitrate <=> cis-Aconitate + H2O (R01900, EC 4.2.1.3). Catalysed by aconitate hydratase: acnA. Alternatively: Citrate <=> Isocitrate (R01324, EC 4.2.1.3). Catalysed by aconitate hydratase: acnA.
3) Isocitrate => 2-Oxoglutarate. Isocitrate + NADP+ <=> Oxalosuccinate + NADPH + H+ (R01899, EC 1.1.1.42). Catalysed by isocitrate dehydrogenase: icd (FJQ98_21590). Then: Oxalosuccinate <=> 2-Oxoglutarate + CO2 (R00268, EC 1.1.1.42). Catalysed by isocitrate dehydrogenase: icd. Alternatively: Isocitrate + NADP+ <=> 2-Oxoglutarate + CO2 + NADPH + H+ (R00267, EC 1.1.1.42). Catalysed by isocitrate dehydrogenase: icd.

Reaction sequence 2:
1) L-Glutamate => N-Acetyl-L-glutamate. Acetyl-CoA + L-Glutamate <=> CoA + N-Acetyl-L-glutamate (R00259, EC 2.3.1.1). Catalysed by glutamate N-acetyltransferase / amino-acid N-acetyltransferase: argJ (FJQ98_21875).
2) N-Acetyl-L-glutamate => N-Acetyl-L-glutamate 5-phosphate. ATP + N-Acetyl-L-glutamate <=> ADP + N-Acetyl-L-glutamate 5-phosphate (R02649, EC 2.7.2.8). Catalysed by acetylglutamate kinase: argB (FJQ98_21870).
3) N-Acetyl-L-glutamate 5-phosphate => N-Acetyl-L-glutamate 5-semialdehyde. N-Acetyl-L-glutamate 5-semialdehyde + Orthophosphate + NADP+ <=> N-Acetyl-L-glutamate 5-phosphate + NADPH + H+ (R03443, EC 1.2.1.38). Catalysed by N-acetyl-gamma-glutamyl-phosphate reductase: FJQ98_21880.
4) N-Acetyl-L-glutamate 5-semialdehyde => N-Acetylornithine. N-Acetylornithine + 2-Oxoglutarate <=> N-Acetyl-L-glutamate 5-semialdehyde + L-Glutamate (R02283, EC 2.6.1.11). Catalysed by acetylornithine/N-succinyldiaminopimelate aminotransferase: FJQ98_21865.
5) N-Acetylornithine => L-Ornithine. N-Acetylornithine + H2O <=> Acetate + L-Ornithine (R00669, EC 3.5.1.16). Catalysed by acetylornithine deacetylase: FJQ98_17620. Alternatively: N-Acetylornithine + L-Glutamate <=> L-Ornithine + N-Acetyl-L-glutamate (R02282, EC 2.3.1.35). Catalysed by glutamate N-acetyltransferase / amino-acid N-acetyltransferase: argJ.

Reaction sequence 3:
1) 3-Methyl-2-oxobutanoic acid + Acetyl-CoA => alpha-Isopropylmalate. alpha-Isopropylmalate + CoA <=> Acetyl-CoA + 3-Methyl-2-oxobutanoic acid + H2O (R01213, EC 2.3.3.13). Catalysed by 2-isopropylmalate synthase: FJQ98_17040, FJQ98_24370.
2) alpha-Isopropylmalate => (2R,3S)-3-Isopropylmalate. alpha-Isopropylmalate <=> 2-Isopropylmaleate + H2O (R03968, EC 4.2.1.33). Catalysed by 3-isopropylmalate/(R)-2-methylmalate dehydratase large subunit: leuC (FJQ98_17030); 3-isopropylmalate/(R)-2-methylmalate dehydratase small subunit: leuD (FJQ98_17025). Then: (2R,3S)-3-Isopropylmalate <=> 2-Isopropylmaleate + H2O (R04001, EC 4.2.1.33). Catalysed by 3-isopropylmalate/(R)-2-methylmalate dehydratase large subunit: leuC; 3-isopropylmalate/(R)-2-methylmalate dehydratase small subunit: leuD.
3) (2R,3S)-3-Isopropylmalate => 4-Methyl-2-oxopentanoate. (2R,3S)-3-Isopropylmalate + NAD+ <=> (2S)-2-Isopropyl-3-oxosuccinate + NADH + H+ (R04426, EC 1.1.1.85). Catalysed by 3-isopropylmalate dehydrogenase: leuB (FJQ98_17035). Then: 4-Methyl-2-oxopentanoate + CO2 <=> (2S)-2-Isopropyl-3-oxosuccinate (R01652). Non-enzymatic.

Reaction sequence 4 (genes listed for only part of it):
1) Pyruvate => (S)-2-Acetolactate. (S)-2-Acetolactate + CO2 <=> 2 Pyruvate (R00226, EC 2.2.1.6). Catalysed by acetolactate synthase I/II/III large subunit: FJQ98_13550, FJQ98_15180, ilvB (FJQ98_17055); acetolactate synthase I/III small subunit: ilvN (FJQ98_17050).
2) (S)-2-Acetolactate <=> 3-Hydroxy-3-methyl-2-oxobutanoic acid (R05071, EC 1.1.1.86). Catalysed by ketol-acid reductoisomerase: ilvC (FJQ98_17045).
3) 3-Hydroxy-3-methyl-2-oxobutanoic acid => (R)-2,3-Dihydroxy-3-methylbutanoate. (R)-2,3-Dihydroxy-3-methylbutanoate + NADP+ <=> 3-Hydroxy-3-methyl-2-oxobutanoic acid + NADPH + H+ (R04440, EC 1.1.1.86). Catalysed by ketol-acid reductoisomerase: ilvC.
- Alternative to steps 2-3: (S)-2-Acetolactate => (R)-2,3-Dihydroxy-3-methylbutanoate. (R)-2,3-Dihydroxy-3-methylbutanoate + NADP+ <=> (S)-2-Acetolactate + NADPH + H+ (R04439, EC 1.1.1.86). Catalysed by ketol-acid reductoisomerase: ilvC.
4) (R)-2,3-Dihydroxy-3-methylbutanoate => 3-Methyl-2-oxobutanoic acid. (R)-2,3-Dihydroxy-3-methylbutanoate <=> 3-Methyl-2-oxobutanoic acid + H2O (R04441, EC 4.2.1.9). Catalysed by dihydroxy-acid dehydratase: ilvD (FJQ98_17060).
5) 3-Methyl-2-oxobutanoic acid <=> L-Valine. Reaction R01214. No gene is listed for this step.
6) New starting compound: 2-Oxobutanoate => (S)-2-Aceto-2-hydroxybutanoate. Pyruvate + 2-Oxobutanoate <=> (S)-2-Aceto-2-hydroxybutanoate + CO2 (R08648, EC 2.2.1.6). Catalysed by acetolactate synthase I/II/III large subunit: FJQ98_13550, FJQ98_15180, ilvB; acetolactate synthase I/III small subunit: ilvN.
7) (S)-2-Aceto-2-hydroxybutanoate <=> (R)-3-Hydroxy-3-methyl-2-oxopentanoate (R05069, EC 1.1.1.86). Catalysed by ketol-acid reductoisomerase: ilvC.
8) (R)-3-Hydroxy-3-methyl-2-oxopentanoate => (R)-2,3-Dihydroxy-3-methylpentanoate. (R)-2,3-Dihydroxy-3-methylpentanoate + NADP+ <=> (R)-3-Hydroxy-3-methyl-2-oxopentanoate + NADPH + H+ (R05068, EC 1.1.1.86). Catalysed by ketol-acid reductoisomerase: ilvC.
9) (R)-2,3-Dihydroxy-3-methylpentanoate => (S)-3-Methyl-2-oxopentanoic acid. (R)-2,3-Dihydroxy-3-methylpentanoate <=> (S)-3-Methyl-2-oxopentanoic acid + H2O (R05070, EC 4.2.1.9). Catalysed by dihydroxy-acid dehydratase: ilvD.
10) (S)-3-Methyl-2-oxopentanoic acid <=> L-Isoleucine. Reaction R02199. No gene is listed for this step.

Reaction sequence 5 (genes listed for only part of it):
1) Pyruvate => (R)-2-Methylmalate. Reaction R07399. No gene is listed for this step.
2) (R)-2-Methylmalate => 2-Methylmaleate. (R)-2-Methylmalate <=> 2-Methylmaleate + H2O (R03896, EC 4.2.1.35). Catalysed by 3-isopropylmalate/(R)-2-methylmalate dehydratase large subunit: leuC; 3-isopropylmalate/(R)-2-methylmalate dehydratase small subunit: leuD.
3) 2-Methylmaleate => D-erythro-3-Methylmalate. 2-Methylmaleate + H2O <=> D-erythro-3-Methylmalate (R03898, EC 4.2.1.35). Catalysed by 3-isopropylmalate/(R)-2-methylmalate dehydratase large subunit: leuC; 3-isopropylmalate/(R)-2-methylmalate dehydratase small subunit: leuD.
4) D-erythro-3-Methylmalate => 2-Oxobutanoate. 2-Oxobutanoate + CO2 + NADH + H+ <=> D-erythro-3-Methylmalate + NAD+ (R00994, EC 1.1.1.85). Catalysed by 3-isopropylmalate dehydrogenase: leuB.

Further reactions:
- L-Aspartate => 4-Phospho-L-aspartate. ATP + L-Aspartate <=> ADP + 4-Phospho-L-aspartate (R00480, EC 2.7.2.4). Catalysed by aspartate kinase: FJQ98_11490, FJQ98_21275.
- 4-Phospho-L-aspartate => L-Aspartate 4-semialdehyde. L-Aspartate 4-semialdehyde + Orthophosphate + NADP+ <=> 4-Phospho-L-aspartate + NADPH + H+ (R02291, EC 1.2.1.11). Catalysed by aspartate-semialdehyde dehydrogenase: FJQ98_06410.
- Links 2-Oxoglutarate + L-Phenylalanine and L-Glutamate + Phenylpyruvate. L-Phenylalanine + 2-Oxoglutarate <=> Phenylpyruvate + L-Glutamate (R00694, EC 2.6.1.1). Catalysed by aspartate aminotransferase: FJQ98_08955.
- Links 2-Oxoglutarate + L-Tyrosine and L-Glutamate + 3-(4-Hydroxyphenyl)pyruvate. L-Tyrosine + 2-Oxoglutarate <=> 3-(4-Hydroxyphenyl)pyruvate + L-Glutamate (R00734, EC 2.6.1.1). Catalysed by aspartate aminotransferase: FJQ98_08955.
- 2-Oxoglutarate => Succinyl-CoA. 2 Reduced ferredoxin + Succinyl-CoA + CO2 + 2 H+ <=> 2 Oxidized ferredoxin + 2-Oxoglutarate + CoA (R01197, EC 1.2.7.11, 1.2.7.3). Catalysed by 2-oxoglutarate/2-oxoacid ferredoxin oxidoreductase subunit alpha: FJQ98_06565; 2-oxoglutarate/2-oxoacid ferredoxin oxidoreductase subunit beta: FJQ98_06570.
- 2-Oxoglutarate => Succinyl-CoA. 2-Oxoglutarate + CoA + NAD+ <=> Succinyl-CoA + CO2 + NADH + H+ (R08549, EC 1.2.1.105). Catalysed by 2-oxoglutarate dehydrogenase E1 component: FJQ98_12775; dihydrolipoyl dehydrogenase: lpdA (FJQ98_04800), lpdA (FJQ98_05215), lpdA (FJQ98_12510), lpdA (FJQ98_17960), lpdA (FJQ98_26130); 2-oxoglutarate dehydrogenase E2 component (dihydrolipoamide succinyltransferase): odhB (FJQ98_12780).
- 2-Oxoadipate => Glutaryl-CoA. 2-Oxoadipate + CoA + NAD+ <=> Glutaryl-CoA + CO2 + NADH + H+ (R01933, EC 1.2.1.-). Catalysed by dihydrolipoyl dehydrogenase: lpdA; 2-oxoglutarate dehydrogenase E2 component (dihydrolipoamide succinyltransferase): odhB.
- 2-Oxoadipate <=> L-2-Aminoadipate. L-2-Aminoadipate + 2-Oxoglutarate <=> 2-Oxoadipate + L-Glutamate (R01939, EC 2.6.1.39). Catalysed by 2-aminoadipate transaminase: FJQ98_17700.
- Pyruvate => Acetyl-CoA. Pyruvate + CoA + NAD+ <=> Acetyl-CoA + CO2 + NADH + H+ (R00209, EC 1.2.1.104). Catalysed by pyruvate dehydrogenase E1 component subunit alpha: pdhA (FJQ98_05200); pyruvate dehydrogenase E1 component subunit beta: FJQ98_05205; dihydrolipoyl dehydrogenase: lpdA; pyruvate dehydrogenase E2 component (dihydrolipoyllysine-residue acetyltransferase): FJQ98_05210, FJQ98_26135.
- Pyruvate => Acetyl-CoA. 2 Reduced ferredoxin + Acetyl-CoA + CO2 + 2 H+ <=> 2 Oxidized ferredoxin + Pyruvate + CoA (R01196, EC 1.2.7.11). Catalysed by 2-oxoglutarate/2-oxoacid ferredoxin oxidoreductase subunit alpha: FJQ98_06565; 2-oxoglutarate/2-oxoacid ferredoxin oxidoreductase subunit beta: FJQ98_06570.
- 3-Methyl-2-oxobutanoic acid => 2-Methylpropanoyl-CoA. 3-Methyl-2-oxobutanoic acid + CoA + NAD+ <=> 2-Methylpropanoyl-CoA + CO2 + NADH + H+ (R01210, EC 1.2.1.25). Catalysed by 2-oxoisovalerate dehydrogenase E1 component subunit alpha: FJQ98_17950; 2-oxoisovalerate dehydrogenase E1 component subunit beta: FJQ98_17945; dihydrolipoyl dehydrogenase: lpdA; 2-oxoisovalerate dehydrogenase E2 component (dihydrolipoyl transacylase): FJQ98_17940.
- (S)-3-Methyl-2-oxopentanoic acid => (S)-2-Methylbutanoyl-CoA. (S)-3-Methyl-2-oxopentanoic acid + CoA + NAD+ <=> (S)-2-Methylbutanoyl-CoA + CO2 + NADH + H+ (R03171, EC 1.2.1.25). Catalysed by 2-oxoisovalerate dehydrogenase E1 component subunit alpha: FJQ98_17950; 2-oxoisovalerate dehydrogenase E1 component subunit beta: FJQ98_17945; dihydrolipoyl dehydrogenase: lpdA; 2-oxoisovalerate dehydrogenase E2 component (dihydrolipoyl transacylase): FJQ98_17940.
- Oxaloacetate <=> L-Aspartate. L-Aspartate + 2-Oxoglutarate <=> Oxaloacetate + L-Glutamate (R00355, EC 2.6.1.1). Catalysed by aspartate aminotransferase: FJQ98_08955.
- alpha-Isopropylmalate => (2R,3S)-3-Isopropylmalate. (2R,3S)-3-Isopropylmalate <=> alpha-Isopropylmalate (R10170, EC 4.2.1.33). Catalysed by 3-isopropylmalate/(R)-2-methylmalate dehydratase large subunit: leuC; 3-isopropylmalate/(R)-2-methylmalate dehydratase small subunit: leuD.
- (2R,3S)-3-Isopropylmalate => 4-Methyl-2-oxopentanoate. (2R,3S)-3-Isopropylmalate + NAD+ <=> 4-Methyl-2-oxopentanoate + CO2 + NADH + H+ (R10052, EC 1.1.1.85). Catalysed by 3-isopropylmalate dehydrogenase: leuB.
- 4-Methyl-2-oxopentanoate => 3-Methylbutanoyl-CoA. 4-Methyl-2-oxopentanoate + CoA + NAD+ <=> 3-Methylbutanoyl-CoA + CO2 + NADH + H+ (R01651, EC 1.2.1.25). Catalysed by 2-oxoisovalerate dehydrogenase E1 component subunit alpha: FJQ98_17950; 2-oxoisovalerate dehydrogenase E1 component subunit beta: FJQ98_17945; dihydrolipoyl dehydrogenase: lpdA; 2-oxoisovalerate dehydrogenase E2 component (dihydrolipoyl transacylase): FJQ98_17940.
- L-Alanine <=> Pyruvate. L-Alanine + Glyoxylate <=> Pyruvate + Glycine (R00369, EC 2.6.1.-). Catalysed by 2-aminoadipate transaminase: FJQ98_17700.
- 2-(2'-Methylthio)ethylmalic acid <=> 3-(2'-Methylthio)ethylmalic acid (R08620, EC 4.2.1.170). Catalysed by 3-isopropylmalate/(R)-2-methylmalate dehydratase large subunit: leuC.
- 2-(3'-Methylthio)propylmalic acid <=> 3-(3'-Methylthio)propylmalic acid (R08624, EC 4.2.1.170). Catalysed by 3-isopropylmalate/(R)-2-methylmalate dehydratase large subunit: leuC.
- 2-(4'-Methylthio)butylmalic acid <=> 3-(4'-Methylthio)butylmalic acid (R08628, EC 4.2.1.170). Catalysed by 3-isopropylmalate/(R)-2-methylmalate dehydratase large subunit: leuC.
- 2-(5'-Methylthio)pentylmalic acid <=> 3-(5'-Methylthio)pentylmalic acid (R08634, EC 4.2.1.170). Catalysed by 3-isopropylmalate/(R)-2-methylmalate dehydratase large subunit: leuC.
- 2-(6'-Methylthio)hexylmalic acid <=> 3-(6'-Methylthio)hexylmalic acid (R08641, EC 4.2.1.170). Catalysed by 3-isopropylmalate/(R)-2-methylmalate dehydratase large subunit: leuC.
- 2-(7'-Methylthio)heptylmalic acid <=> 3-(7'-Methylthio)heptylmalic acid (R08645, EC 4.2.1.170). Catalysed by 3-isopropylmalate/(R)-2-methylmalate dehydratase large subunit: leuC.

The pathway described above: 2-Oxocarboxylic acid metabolism - Lysinibacillus agricola
KEGG pathway lagr01210
Class: Pathway map

2-Oxocarboxylic acids, also called 2-oxo acids and alpha-keto acids, are the most elementary set of metabolites that includes pyruvate (2-oxopropanoate), 2-oxobutanoate, oxaloacetate (2-oxosuccinate) and 2-oxoglutarate. This diagram illustrates the architecture of chain extension and modification reaction modules for 2-oxocarboxylic acids. The chain extension module RM001 is a tricarboxylic pathway where acetyl-CoA derived carbon is used to extend the chain length by one. The chain modification modules RM002 (including RM032) and RM033, together with a reductive amination step (RC00006 or RC00036), generate basic and branched-chain amino acids, respectively. The modification module RM030 is used in the biosynthesis of glucosinolates, a class of plant secondary metabolites, for conversion to oxime followed by addition of thio-glucose moiety. Furthermore, the chain extension from 2-oxoadipate to 2-oxosuberate is followed by coenzyme B biosynthesis in methonogenic archaea.

Modules complete in this genome:
- Ornithine biosynthesis, glutamate => ornithine (M00028)
- Citrate cycle, first carbon oxidation, oxaloacetate => 2-oxoglutarate (M00010)
- Citrate cycle, second carbon oxidation, 2-oxoglutarate => oxaloacetate (M00011)
- Leucine biosynthesis, 2-oxoisovalerate => 2-oxoisocaproate (M00432)
- Pyruvate oxidation, pyruvate => acetyl-CoA (M00307)

Related pathways:
- Citrate cycle (TCA cycle); Arginine biosynthesis; Alanine, aspartate and glutamate metabolism; Glycine, serine and threonine metabolism; Cysteine and methionine metabolism; Valine, leucine and isoleucine biosynthesis; Lysine biosynthesis; Lysine degradation; Pyruvate metabolism; Propanoate metabolism; Methane metabolism
